A KEGG organism pathway
Organism: Cutibacterium acnes hdn-1 (Prokaryotes > Bacteria > Actinomycetota > Cutibacterium)
Genes are placed on KEGG's reference pathway by orthology. The organism may not use every step.
Only part of this genome's gene assignments is listed here.

## Reaction sequence 1
Step 1: D-Fructose 6-phosphate => D-Glucosamine 6-phosphate. L-Glutamine + D-Fructose 6-phosphate <=> L-Glutamate + D-Glucosamine 6-phosphate (R00768, EC 2.6.1.16). Catalysed by glutamine---fructose-6-phosphate transaminase (isomerizing): TIA1EST1_08850.
Step 2: D-Glucosamine 6-phosphate <=> alpha-D-Glucosamine 1-phosphate. alpha-D-Glucosamine 1-phosphate <=> D-Glucosamine 6-phosphate (R02060, EC 5.4.2.10). Catalysed by phosphoglucosamine mutase: TIA1EST1_08875.
Step 3: alpha-D-Glucosamine 1-phosphate => N-Acetyl-alpha-D-glucosamine 1-phosphate. Acetyl-CoA + alpha-D-Glucosamine 1-phosphate <=> CoA + N-Acetyl-alpha-D-glucosamine 1-phosphate (R05332, EC 2.3.1.157). Catalysed by bifunctional UDP-N-acetylglucosamine pyrophosphorylase / glucosamine-1-phosphate N-acetyltransferase: TIA1EST1_02665.
Step 4: N-Acetyl-alpha-D-glucosamine 1-phosphate => UDP-N-acetyl-alpha-D-glucosamine. UTP + N-Acetyl-alpha-D-glucosamine 1-phosphate <=> Diphosphate + UDP-N-acetyl-alpha-D-glucosamine (R00416, EC 2.7.7.23). Catalysed by UDP-N-acetylglucosamine/UDP-N-acetylgalactosamine diphosphorylase: TIA1EST1_04540; bifunctional UDP-N-acetylglucosamine pyrophosphorylase / glucosamine-1-phosphate N-acetyltransferase: TIA1EST1_02665.
Step 5: UDP-N-acetyl-alpha-D-glucosamine => UDP-N-acetyl-3-(1-carboxyvinyl)-D-glucosamine. Phosphoenolpyruvate + UDP-N-acetyl-alpha-D-glucosamine <=> UDP-N-acetyl-3-(1-carboxyvinyl)-D-glucosamine + Orthophosphate (R00660, EC 2.5.1.7). Catalysed by UDP-N-acetylglucosamine 1-carboxyvinyltransferase: TIA1EST1_06060.
Step 6: UDP-N-acetyl-3-(1-carboxyvinyl)-D-glucosamine => UDP-N-acetylmuramate. UDP-N-acetylmuramate + NAD+ <=> UDP-N-acetyl-3-(1-carboxyvinyl)-D-glucosamine + NADH + H+ (R03191, EC 1.3.1.98). Catalysed by UDP-N-acetylmuramate dehydrogenase: murB (TIA1EST1_09305). Alternatively: UDP-N-acetylmuramate + NADP+ <=> UDP-N-acetyl-3-(1-carboxyvinyl)-D-glucosamine + NADPH + H+ (R03192, EC 1.3.1.98). Catalysed by UDP-N-acetylmuramate dehydrogenase: murB.

## Reaction sequence 2
Step 1: alpha-D-Glucose => alpha-D-Glucose 6-phosphate. ATP + alpha-D-Glucose <=> ADP + alpha-D-Glucose 6-phosphate (R01786, EC 2.7.1.2). Catalysed by glucokinase: TIA1EST1_03655. Alternatively: Polyphosphate + alpha-D-Glucose <=> Polyphosphate + alpha-D-Glucose 6-phosphate (R02189, EC 2.7.1.63). Catalysed by polyphosphate glucokinase: TIA1EST1_10390.
Step 2: alpha-D-Glucose 6-phosphate <=> D-Glucose 1-phosphate. D-Glucose 1-phosphate <=> alpha-D-Glucose 6-phosphate (R00959, EC 5.4.2.2). Catalysed by phosphoglucomutase: TIA1EST1_05445.
Step 3: D-Glucose 1-phosphate <=> UDP-glucose. UTP + D-Glucose 1-phosphate <=> Diphosphate + UDP-glucose (R00289, EC 2.7.7.9). Catalysed by UTP--glucose-1-phosphate uridylyltransferase: TIA1EST1_02440.

## Reaction sequence 3
Step 1: D-Fructose 6-phosphate <=> D-Mannose 6-phosphate. D-Mannose 6-phosphate <=> D-Fructose 6-phosphate (R00772, EC 5.3.1.8). Catalysed by mannose-6-phosphate isomerase: TIA1EST1_00040, TIA1EST1_02235.
Step 2: D-Mannose 6-phosphate <=> D-Mannose 1-phosphate (R01818, EC 5.4.2.8). Catalysed by phosphomannomutase: TIA1EST1_08505.
Step 3: D-Mannose 1-phosphate <=> GDP-mannose. GTP + D-Mannose 1-phosphate <=> Diphosphate + GDP-mannose (R00885, EC 2.7.7.13). Catalysed by mannose-1-phosphate guanylyltransferase: TIA1EST1_08370.

## Further reactions
* N-Acetyl-alpha-D-galactosamine 1-phosphate <=> UDP-N-acetyl-D-galactosamine. UTP + N-Acetyl-alpha-D-galactosamine 1-phosphate <=> Diphosphate + UDP-N-acetyl-D-galactosamine (R10183, EC 2.7.7.83). Catalysed by UDP-N-acetylglucosamine/UDP-N-acetylgalactosamine diphosphorylase: TIA1EST1_04540.
* UDP-glucose => UDP-glucuronate. UDP-glucose + H2O + 2 NAD+ <=> UDP-glucuronate + 2 NADH + 2 H+ (R00286, EC 1.1.1.22). Catalysed by UDPglucose 6-dehydrogenase: TIA1EST1_03015.
* alpha-D-Galactose => alpha-D-Galactose 1-phosphate. ATP + alpha-D-Galactose <=> ADP + alpha-D-Galactose 1-phosphate (R01092, EC 2.7.1.6). Catalysed by galactokinase: TIA1EST1_10785, TIA1EST1_11285.
* UDP-glucose <=> UDP-alpha-D-galactose (R00291, EC 5.1.3.2). Catalysed by UDP-glucose 4-epimerase: TIA1EST1_00335.
* D-Glucosamine 6-phosphate => D-Fructose 6-phosphate. D-Glucosamine 6-phosphate + H2O <=> D-Fructose 6-phosphate + Ammonia (R00765, EC 3.5.99.6). Catalysed by glucosamine-6-phosphate deaminase: TIA1EST1_02365.
* UDP-N-acetyl-alpha-D-glucosamine <=> UDP-N-acetyl-D-mannosamine (R00420, EC 5.1.3.14). Catalysed by UDP-N-acetylglucosamine 2-epimerase (non-hydrolysing): TIA1EST1_00750.
* N-Acetyl-D-mannosamine 6-phosphate <=> N-Acetyl-D-glucosamine 6-phosphate. N-Acetyl-D-glucosamine 6-phosphate <=> N-Acetyl-D-mannosamine 6-phosphate (R02087, EC 5.1.3.9). Catalysed by N-acylglucosamine-6-phosphate 2-epimerase: TIA1EST1_09860.
* N-Acetyl-D-glucosamine 6-phosphate => D-Glucosamine 6-phosphate. N-Acetyl-D-glucosamine 6-phosphate + H2O <=> D-Glucosamine 6-phosphate + Acetate (R02059, EC 3.5.1.25). Catalysed by N-acetylglucosamine-6-phosphate deacetylase: TIA1EST1_02410.
* N-Acetyl-D-glucosamine => N-Acetyl-D-glucosamine 6-phosphate. Protein N(pi)-phospho-L-histidine + N-Acetyl-D-glucosamine <=> Protein histidine + N-Acetyl-D-glucosamine 6-phosphate (R05199, EC 2.7.1.193). Catalysed by sugar PTS system EIIA component: TIA1EST1_01485, TIA1EST1_03415; N-acetylglucosamine PTS system EIICBA or EIICB component: TIA1EST1_03395.
* D-Glucosamine => D-Glucosamine 6-phosphate. ATP + D-Glucosamine <=> ADP + D-Glucosamine 6-phosphate (R01961, EC 2.7.1.8). Catalysed by glucosamine kinase: TIA1EST1_05635.
* Chitobiose => N-Acetyl-D-glucosamine. Chitobiose + H2O <=> 2 N-Acetyl-D-glucosamine (R00022, EC 3.2.1.52). Catalysed by beta-N-acetylhexosaminidase: TIA1EST1_08080, TIA1EST1_10620; hexosaminidase: TIA1EST1_00320.
* N-Acetylmuramic acid 6-phosphate <=> N-Acetyl-D-glucosamine 6-phosphate. (R)-Lactate + N-Acetyl-D-glucosamine 6-phosphate <=> N-Acetylmuramic acid 6-phosphate + H2O (R08555, EC 4.2.1.126). Catalysed by N-acetylmuramic acid 6-phosphate etherase: TIA1EST1_05620.
* N-Acetylmuramate => N-Acetylmuramic acid 6-phosphate. N-Acetylmuramate + Protein N(pi)-phospho-L-histidine <=> N-Acetylmuramic acid 6-phosphate + Protein histidine (R08559, EC 2.7.1.192). Catalysed by sugar PTS system EIIA component: TIA1EST1_01485, TIA1EST1_03415.
* alpha-D-Glucose 6-phosphate <=> beta-D-Fructose 6-phosphate (R02740, EC 5.3.1.9). Catalysed by glucose-6-phosphate isomerase: TIA1EST1_10440.
* alpha-D-Glucose 6-phosphate <=> D-Fructose 6-phosphate (R13199, EC 5.3.1.9). Catalysed by glucose-6-phosphate isomerase: TIA1EST1_10440.
* D-Glucose 1-phosphate <=> ADP-glucose. ATP + D-Glucose 1-phosphate <=> Diphosphate + ADP-glucose (R00948, EC 2.7.7.27). Catalysed by glucose-1-phosphate adenylyltransferase: TIA1EST1_03220.
* D-Glucose 1-phosphate => dTDP-glucose. dTTP + D-Glucose 1-phosphate <=> Diphosphate + dTDP-glucose (R02328, EC 2.7.7.24). Catalysed by glucose-1-phosphate thymidylyltransferase: TIA1EST1_11290.
* Arabinan => L-Arabinose. Arabinan + H2O <=> Arabinan + L-Arabinose (R01762, EC 3.2.1.55). Catalysed by alpha-L-arabinofuranosidase: TIA1EST1_11385.
* D-Glucose => alpha-D-Glucose 6-phosphate. Protein N(pi)-phospho-L-histidine + D-Glucose <=> Protein histidine + alpha-D-Glucose 6-phosphate (R02738, EC 2.7.1.199). Catalysed by sugar PTS system EIIA component: TIA1EST1_01485, TIA1EST1_03415; glucose PTS system EIICB or EIICBA component: TIA1EST1_01490.

The pathway described above: Amino sugar and nucleotide sugar metabolism - Cutibacterium acnes hdn-1
KEGG pathway pacn00520
Class: Metabolism > Glycan biosynthesis and metabolism

## Modules complete in this genome
* UDP-Glc biosynthesis, Glc => UDP-Glc (M00549)
* UDP-GlcNAc biosynthesis, prokaryotes, Fru-6P => UDP-GlcNAc (M00909)
* UDP-MurNAc biosynthesis, Fru-6P => UDP-MurNAc (M00995)
* GDP-Man biosynthesis, Fru-6P => GDP-Man (M01000)
